Glyoxylate Metabolism in Achromobacter xylosoxidans
Subsystem of Achromobacter xylosoxidans EHC_G1409 (cristalzucsd/Achromobacter_xylosoxidans), a genome-scale metabolic model of Achromobacter xylosoxidans. It holds 5 reactions and 5 genes.
The model file names no subsystems; reactions are grouped by the subsystem or pathway that their identifiers have in BiGG, VMH, KEGG or MetaCyc, so a group may be only a fragment of its pathway.

- ATP + (R)-Glycerate -> H+ + 3-Phospho-D-glycerate + ADP in the cytoplasm. Glycerate kinase (EC 2.7.1.31), encoded by fig|222.369.peg.4220.
- H+ + Dehydroglycine + H2O -> Glyoxylate + Ammonium in the cytoplasm. Dehydroglycine Hydratase, encoded by fig|222.369.peg.3303.
- H+ + 2 Glyoxylate -> 2-Hydroxy-3-oxopropanoate + CO2 in the cytoplasm. Glyoxalate carboligase (EC 4.1.1.47), encoded by fig|222.369.peg.338.
- H+ + Glyoxylate + NADH -> Glycolate + NAD+ in the cytoplasm. Glycolate dehydrogenase (NAD) (EC 1.1.1.79, 1.1.1.26, 1.1.1.29), encoded by fig|222.369.peg.1781 or fig|222.369.peg.3289.
- H+ + Glyoxylate + NADPH -> Glycolate + NADP+ in the cytoplasm. Glycolate dehydrogenase (NADP) (EC 1.1.1.79), encoded by fig|222.369.peg.1781 or fig|222.369.peg.3289.